One subsystem of MAG1 (Sahak212/metabolic_models), a genome-scale metabolic model of an organism or community that the file does not name: 3 reactions and 2 genes.

1. Acetyl-CoA:acetyl-CoA C-acetyltransferase, EC 2.3.1.16, 2.3.1.9
   2 Acetyl-CoA <-> CoA + Acetoacetyl-CoA  (cytosol)
   Genes: gnl_Prokka_MAG1_2_891687_890530

2. acetyl-CoA:acetoacetyl-CoA C-acetyltransferase (thioester-hydrolysing, carboxymethyl-forming), EC 2.3.3.10, 4.1.3.5
   H2O + Acetyl-CoA + Acetoacetyl-CoA -> H+ + CoA + HMG-CoA  (cytosol)
   Genes: gnl_Prokka_MAG1_2_892733_891699

3. butanoyl-CoA:acetyl-CoA C-butanoyltransferase, EC 2.3.1.16
   Acetyl-CoA + Butyryl-CoA <-> CoA + 3-Oxohexanoyl-CoA  (cytosol)
   Genes: gnl_Prokka_MAG1_2_891687_890530

Subsystem: ketogenesis